Folate biosynthesis in Staphylococcus succinus
Subsystem of KBase model GCF_001902315.1, a genome-scale metabolic model of Staphylococcus succinus. It holds 15 reactions and 12 genes.
The model file names no subsystems; reactions are grouped by the subsystem or pathway that their identifiers have in BiGG, VMH, KEGG or MetaCyc, so a group may be only a fragment of its pathway.

reaction | equation | compartment | EC | gene rule | PMID
rxn01313_c0: 5,6,7,8-tetrahydrobiopterin:NAD+ oxidoreductase | NADH + H+ + Dihydrobiopterin <=> NAD + Tetrahydrobiopterin | cytosol | 1.5.1.34, 1.6.99.7 | BK815_RS11480 | -
rxn01314_c0: 5,6,7,8-tetrahydrobiopterin:NADP+ oxidoreductase | NADPH + H+ + Dihydrobiopterin <=> NADP + Tetrahydrobiopterin | cytosol | 1.5.1.34 | BK815_RS11480 | -
rxn01257_c0: chorismate:L-glutamine aminotransferase | L-Glutamine + Chorismate <=> L-Glutamate + ADC | cytosol | 2.6.1.85 | BK815_RS06770 or BK815_RS03760 or BK815_RS06765 | -
rxn01603_c0: 7,8-dihydropteroate:L-glutamate ligase (ADP-forming) | ATP + L-Glutamate + Dihydropteroate => ADP + Phosphate + H+ + Dihydrofolate | cytosol | 6.3.2.12, 6.3.2.17 | BK815_RS02055 | -
rxn00689_c0: Tetrahydrofolate:L-glutamate gamma-ligase (ADP-forming) | ATP + L-Glutamate + Tetrahydrofolate => ADP + Phosphate + H+ + THF-L-glutamate | cytosol | 6.3.2.17 | BK815_RS02055 | -
rxn03841_c0: 4-amino-4-deoxychorismate pyruvate-lyase | ADC => Pyruvate + H+ + ABEE | cytosol | 4.1.3.38 | BK815_RS06760 | -
rxn02201_c0: 2-amino-4-hydroxy-6-hydroxymethyl-7,8-dihydropteridine-diphosphate:4-aminobenzoate 2-amino-4-hydroxydihydropteridine-6-methenyltransferase | ABEE + 2-Amino-4-hydroxy-6-hydroxymethyl-7-8-dihydropteridinediphosphate => PPi + H+ + Dihydropteroate | cytosol | 2.5.1.15 | BK815_RS07960 | -
rxn02200_c0: 2-amino-4-hydroxy-6-hydroxymethyl-7,8-dihydropteridine:4-aminobenzoate 2-amino-4-hydroxydihydropteridine-6-methenyltransferase | ABEE + 6-hydroxymethyl dihydropterin <=> H2O + Dihydropteroate | cytosol | 2.5.1.15 | BK815_RS07960 | -
rxn00302_c0: GTP 8,9-hydrolase | H2O + GTP => Formamidopyrimidine nucleoside triphosphate | cytosol | 3.5.4.16 | BK815_RS07485 | -
rxn03419_c0: formamidopyrimidine nucleoside triphosphate amidohydrolase | H2O + Formamidopyrimidine nucleoside triphosphate <=> Formate + H+ + 2,5-Diaminopyrimidine nucleoside triphosphate | cytosol | 3.5.4.16 | BK815_RS07485 | -
rxn03421_c0: 2,5-Diaminopyrimidine nucleoside triphosphate mutase | 2,5-Diaminopyrimidine nucleoside triphosphate <=> 2,5-Diamino-6-(5'-triphosphoryl-3',4'-trihydroxy-2'-oxopentyl)- amino-4-oxopyrimidine | cytosol | 3.5.4.16 | BK815_RS07485 | -
rxn03174_c0: 2-Amino-4-hydroxy-6-(erythro-1,2,3-trihydroxypropyl) dihydropteridine triphosphate hydrolase | 2,5-Diamino-6-(5'-triphosphoryl-3',4'-trihydroxy-2'-oxopentyl)- amino-4-oxopyrimidine => H2O + 7,8-Dihydroneopterin 3'-triphosphate | cytosol | 3.5.4.16 | BK815_RS07485 | -
rxn03167_c0: 2-Amino-4-hydroxy-6-(erythro-1,2,3-trihydroxypropyl) dihydropteridine triphosphate phosphohydrolase (alkaline optimum) | 3 H2O + 7,8-Dihydroneopterin 3'-triphosphate => 3 Phosphate + 3 H+ + Dihydroneopterin | cytosol | 3.1.3.1 | BK815_RS06875 and BK815_RS12420 | -
rxn02504_c0: 2-amino-4-hydroxy-6-(D-erythro-1,2,3-trihydroxypropyl)-7,8-dihydropteridine glycolaldehyde-lyase | Dihydroneopterin <=> Glycolaldehyde + 6-hydroxymethyl dihydropterin | cytosol | 4.1.2.25 | BK815_RS07955 | -
rxn02503_c0: ATP:2-amino-4-hydroxy-6-hydroxymethyl-7,8-dihydropteridine 6'-pyrophosphotransferase | ATP + 6-hydroxymethyl dihydropterin <=> AMP + H+ + 2-Amino-4-hydroxy-6-hydroxymethyl-7-8-dihydropteridinediphosphate | cytosol | 2.7.6.3 | BK815_RS07950 | -